Chang2011_MetabolicNetworkReconstruction_ChlamydomonasReinhardtii (WiFuchs/cvmax): Glyoxylate metabolism
Organism: Chlamydomonas reinhardtii
22 reactions and 33 genes.

reaction | equation | compartment | EC | gene rule | PMID
ATPCS: ATP citrate synthase | ATP + Citrate + CoA → Acetyl-CoA + ADP + Oxaloacetate + Phosphate | cytosol | - | CRv4_Au5.s2.g8575.t1 and CRv4_Au5.s5.g12182.t1 | -
FKYNH: Arylformamidase | H2O + L-Formylkynurenine → Formate + H+ + L-Kynurenine | cytosol | 3.5.1.9 | CRv4_Au5.s2.g9182.t1 or CRv4_Au5.s2.g9183.t1 | -
FTHFL: Formate--tetrahydrofolate ligase | ATP + Formate + 5,6,7,8-Tetrahydrofolate → 10-Formyltetrahydrofolate + ADP + Phosphate | cytosol | - | CRv4_Au5.s13.g4386.t1 | -
FTHDF: Formyltetrahydrofolate deformylase | 10-Formyltetrahydrofolate + H2O → Formate + H+ + 5,6,7,8-Tetrahydrofolate | cytosol | - | CRv4_Au5.s10.g257.t1 or CRv4_Au5.s12.g4273.t1 | -
FORAMDx: Formamidase, glyoxysomal | Formamide + H2O → Formate + Ammonium | glyoxysome | 3.5.1.49 | CRv4_Au5.s16.g6887.t1 | -
GLYCLTD: Glycerate dehydrogenase | Glyoxylate + H+ + NADH → Glycolate + NAD+ | cytosol | - | CRv4_Au5.s6.g13306.t1 | -
GLYDH: Glycerate dehydrogenase | H+ + Hydroxypyruvate + NADH → (R)-Glycerate + NAD+ | cytosol | - | CRv4_Au5.s6.g13306.t1 | -
GLYCK: Glycerate kinase | ATP + (R)-Glycerate → 3-Phospho-D-glycerate + ADP + H+ | cytosol | 2.7.1.31 | CRv4_Au5.s12.g3910.t1 | -
HOXPRm: 2-hydroxy-3-oxopropionate reductase | (R)-Glycerate + NAD+ ⇌ 2-Hydroxy-3-oxopropanoate + H+ + NADH | mitochondria | 1.1.1, 1.1.1.60 | CRv4_Au5.s18.g8005.t1 | -
ICL: Isocitrate lyase | Isocitrate → Glyoxylate + Succinate | mitochondria | 4.1.3.1 | CRv4_Au5.s3.g11146.t1 or CRv4_Au5.s6.g13056.t1 | -
MALSm: malate synthase, mitochondrial | Acetyl-CoA + Glyoxylate + H2O → CoA + H+ + L-Malate | mitochondria | 2.3.3.9 | CRv4_Au5.s1.g2123.t1 | -
MTHFCx: Methenyltetrahydrofolate cyclohydrolase | 10-Formyltetrahydrofolate + H+ → H2O + 5,10-Methenyltetrahydrofolate | glyoxysome | 1.5.1.15, 3.5.4.9 | CRv4_Au5.s3.g10407.t1 or CRv4_Au5.s3.g10795.t1 | -
OXADCm: Oxalate decarboxylase | H+ + Oxalate → CO2 + Formate | mitochondria | 4.1.1.2 | CRv4_Au5.s7.g14417.t1 | -
PGLYCPx: Phosphoglycolate phosphatase, glyoxysomal | 2-Phosphoglycolate + H2O → Glycolate + Phosphate | glyoxysome | 3.1.3.18 | CRv4_Au5.s3.g10524.t1 | -
HDAO10x: (S)-2-hydroxy-acid oxidase | Glycolate + O2 → Glyoxylate + Hydrogen peroxide | glyoxysome | - | CRv4_Au5.s3.g10576.t1 | -
MALSx: malate synthase, glyoxysomal | Acetyl-CoA + Glyoxylate + H2O → CoA + H+ + L-Malate | glyoxysome | - | CRv4_Au5.s1.g2123.t1 | -
RBCh: Ribulose-bisphosphate carboxylase | O2 + D-Ribulose 1,5-bisphosphate → 2-Phosphoglycolate + 3-Phospho-D-glycerate + 2 H+ | chloroplast | 1.13.11, 4.1.1.39 | (CRv4_Au5.s2.g9202.t1 and CRv4_Au5.s2.g9203.t1) or (CRv4_Au5.s2.g9202.t1 and CRv4_Au5.s2.g9203.t1) | -
ACS: acetyl-CoA synthetase | Acetate + ATP + CoA → Acetyl-CoA + AMP + Diphosphate | cytosol | 6.2.1.1 | CRv4_Au5.s23.g9850.t1 | -
MALSh: malate synthase, chloroplast | Acetyl-CoA + Glyoxylate + H2O → CoA + H+ + L-Malate | chloroplast | 2.3.3.9 | CRv4_Au5.s1.g2123.t1 | -
HYDAh: (FeFe)-hydrogenase, chloroplast | 2 Reduced ferredoxin ⇌ 2 Oxidized ferredoxin + 2 H+ + H2 | chloroplast | 1.12.7.2, 1.12.99.- | (CRv4_Au5.s3.g11137.t1 and CRv4_Au5.s16.g6229.t1) or (CRv4_Au5.s3.g11137.t1 and CRv4_Au5.s17.g7064.t1) or (CRv4_Au5.s3.g11137.t1 and CRv4_Au5.s3.g10824.t1) or (CRv4_Au5.s3.g11137.t1 and CRv4_Au5.s6.g13523.t1) or (CRv4_Au5.s3.g11137.t1 and CRv4_Au5.s7.g14133.t1) or (CRv4_Au5.s9.g15404.t1 and CRv4_Au5.s16.g6229.t1) or (CRv4_Au5.s9.g15404.t1 and CRv4_Au5.s17.g7064.t1) or (CRv4_Au5.s9.g15404.t1 and CRv4_Au5.s3.g10824.t1) or (CRv4_Au5.s9.g15404.t1 and CRv4_Au5.s6.g13523.t1) or (CRv4_Au5.s9.g15404.t1 and CRv4_Au5.s7.g14133.t1) | -
HYDA: (FeFe)-hydrogenase, cytoplasm | 2 Reduced ferredoxin ⇌ 2 Oxidized ferredoxin + 2 H+ + H2 | cytosol | 1.12.7.2, 1.12.99.- | (CRv4_Au5.s3.g11137.t1 and CRv4_Au5.s1.g1092.t1) or (CRv4_Au5.s3.g11137.t1 and CRv4_Au5.s12.g2838.t1) or (CRv4_Au5.s3.g11137.t1 and CRv4_Au5.s6.g13230.t1) or (CRv4_Au5.s9.g15404.t1 and CRv4_Au5.s1.g1092.t1) or (CRv4_Au5.s9.g15404.t1 and CRv4_Au5.s12.g2838.t1) or (CRv4_Au5.s9.g15404.t1 and CRv4_Au5.s6.g13230.t1) | -
HYDAm: (FeFe)-hydrogenase, mitochondria | 2 Reduced ferredoxin ⇌ 2 Oxidized ferredoxin + 2 H+ + H2 | mitochondria | 1.12.7.2, 1.12.99.- | (CRv4_Au5.s3.g11137.t1 and CRv4_Au5.s12.g4262.t1) or (CRv4_Au5.s9.g15404.t1 and CRv4_Au5.s12.g4262.t1) | -